YL31 (AGStecher/OMM12-Resource): L-lysine biosynthesis I
Organism: Flavonifractor plautii
7 reactions and 6 genes.

1. meso-2,6-diaminoheptanedioate carboxy-lyase (L-lysine-forming) (rxn00313_c0), EC 4.1.1.20
   H+ + meso-2,6-Diaminopimelate -> CO2 + L-Lysine  (cytosol)
   Genes: QQR04734_1
   KEGG R00451; MetaNetX MNXR97141

2. ATP:L-aspartate 4-phosphotransferase (rxn00337_c0), EC 2.7.2.4
   ATP + L-Aspartate <-> ADP + 4-Phospho-L-aspartate  (cytosol)
   Genes: QQR06178_1
   KEGG R00480; MetaNetX MNXR96085

3. L-Aspartate-4-semialdehyde:NADP+ oxidoreductase (phosphorylating) (rxn01643_c0), EC 1.2.1.11
   Phosphate + NADP + L-Aspartate4-semialdehyde <-> H+ + NADPH + 4-Phospho-L-aspartate  (cytosol)
   Genes: QQR05833_1
   KEGG R02291; MetaNetX MNXR96039

4. L-Aspartate-4-semialdehyde hydro-lyase (adding pyruvate and cyclizing) (rxn01644_c0), EC 4.3.3.7, 4.2.1.52
   Pyruvate + L-Aspartate4-semialdehyde -> H2O + H+ + (2S,4S)-4-Hydroxy-2,3,4,5-tetrahydrodipicolinate  (cytosol)
   Genes: QQR05832_1

5. 2,3,4,5-Tetrahydrodipicolinate:NAD+ oxidoreductase (rxn02928_c0), EC 1.17.1.8, 1.3.1.26
   H+ + NADH + (2S,4S)-4-Hydroxy-2,3,4,5-tetrahydrodipicolinate -> H2O + NAD + tetrahydrodipicolinate  (cytosol)
   Genes: QQR05831_1

6. 2,3,4,5-Tetrahydrodipicolinate:NADP+ oxidoreductase (rxn02929_c0), EC 1.17.1.8, 1.3.1.26
   H+ + NADPH + (2S,4S)-4-Hydroxy-2,3,4,5-tetrahydrodipicolinate -> H2O + NADP + tetrahydrodipicolinate  (cytosol)
   Genes: QQR05831_1

7. N-Succinyl-L-2,6-diaminoheptanedioate:2-oxoglutarate amino-transferase (rxn03087_c0), EC 2.6.1.17
   2-Oxoglutarate + N-Succinyl-L-2,6-diaminopimelate <-> L-Glutamate + N-Succinyl-L-2-amino-6-oxopimelate  (cytosol)
   Genes: QQR05562_1
   KEGG R04475; MetaNetX MNXR104301